Pathway: Metabolic pathways - Cronobacter condimenti (part 3 of 9)
KEGG pathway ccon01100
Organism: Cronobacter condimenti (Prokaryotes > Bacteria > Enterobacteria > Cronobacter)
Genes are placed on KEGG's reference pathway by orthology. The organism may not use every step.

Ubiquinone biosynthesis, prokaryotes, chorismate (+ polyprenyl-PP) => ubiquinol (module M00117, complete in this genome)
7) 2-Methoxy-6-all-trans-polyprenyl-1,4-benzoquinol <=> 5-Methoxy-2-methyl-3-(all-trans-polyprenyl)benzene-1,4-diol. S-Adenosyl-L-methionine + 2-Methoxy-6-all-trans-polyprenyl-1,4-benzoquinol <=> S-Adenosyl-L-homocysteine + 5-Methoxy-2-methyl-3-(all-trans-polyprenyl)benzene-1,4-diol (R09737, EC 2.1.1.201). Catalysed by demethylmenaquinone methyltransferase / 2-methoxy-6-polyprenyl-1,4-benzoquinol methylase: ubiE.
8) 5-Methoxy-2-methyl-3-(all-trans-polyprenyl)benzene-1,4-diol <=> 3-Demethylubiquinol. 5-Methoxy-2-methyl-3-(all-trans-polyprenyl)benzene-1,4-diol + Reduced acceptor + Oxygen <=> 3-Demethylubiquinol + Acceptor + H2O (R12067, EC 1.14.99.60). Catalysed by 3-demethoxyubiquinol 3-hydroxylase: ubiF (AFK62_05895).
9) 3-Demethylubiquinol <=> Ubiquinol. S-Adenosyl-L-methionine + 3-Demethylubiquinol <=> S-Adenosyl-L-homocysteine + Ubiquinol (R12657, EC 2.1.1.64). Catalysed by 2-polyprenyl-6-hydroxyphenyl methylase / 3-demethylubiquinone-9 3-methyltransferase: AFK62_13255.

C5 isoprenoid biosynthesis, non-mevalonate pathway (module M00096, complete in this genome)
1) D-Glyceraldehyde 3-phosphate + Pyruvate <=> 1-Deoxy-D-xylulose 5-phosphate. Pyruvate + D-Glyceraldehyde 3-phosphate <=> 1-Deoxy-D-xylulose 5-phosphate + CO2 (R05636, EC 2.2.1.7). Catalysed by 1-deoxy-D-xylulose-5-phosphate synthase: AFK62_05030.
2) 1-Deoxy-D-xylulose 5-phosphate <=> 2-C-Methyl-D-erythritol 4-phosphate. 2-C-Methyl-D-erythritol 4-phosphate + NADP+ <=> 1-Deoxy-D-xylulose 5-phosphate + NADPH + H+ (R05688, EC 1.1.1.267). Catalysed by 1-deoxy-D-xylulose-5-phosphate reductoisomerase: AFK62_04030.
3) 2-C-Methyl-D-erythritol 4-phosphate <=> 4-(Cytidine 5'-diphospho)-2-C-methyl-D-erythritol. 2-C-Methyl-D-erythritol 4-phosphate + CTP <=> 4-(Cytidine 5'-diphospho)-2-C-methyl-D-erythritol + Diphosphate (R05633, EC 2.7.7.60). Catalysed by 2-C-methyl-D-erythritol 4-phosphate cytidylyltransferase: AFK62_15665.
4) 4-(Cytidine 5'-diphospho)-2-C-methyl-D-erythritol <=> 2-Phospho-4-(cytidine 5'-diphospho)-2-C-methyl-D-erythritol. 4-(Cytidine 5'-diphospho)-2-C-methyl-D-erythritol + ATP <=> 2-Phospho-4-(cytidine 5'-diphospho)-2-C-methyl-D-erythritol + ADP (R05634, EC 2.7.1.148). Catalysed by 4-diphosphocytidyl-2-C-methyl-D-erythritol kinase: AFK62_10950.
5) 2-Phospho-4-(cytidine 5'-diphospho)-2-C-methyl-D-erythritol <=> 2-C-Methyl-D-erythritol 2,4-cyclodiphosphate. 2-Phospho-4-(cytidine 5'-diphospho)-2-C-methyl-D-erythritol <=> 2-C-Methyl-D-erythritol 2,4-cyclodiphosphate + CMP (R05637, EC 4.6.1.12). Catalysed by 2-C-methyl-D-erythritol 2,4-cyclodiphosphate synthase: ispF (AFK62_15660).
6) 2-C-Methyl-D-erythritol 2,4-cyclodiphosphate <=> 1-Hydroxy-2-methyl-2-butenyl 4-diphosphate. 2-C-Methyl-D-erythritol 2,4-cyclodiphosphate + 2 Reduced ferredoxin <=> 1-Hydroxy-2-methyl-2-butenyl 4-diphosphate + H2O + 2 Oxidized ferredoxin (R08689, EC 1.17.7.1). Catalysed by (E)-4-hydroxy-3-methylbut-2-enyl-diphosphate synthase: AFK62_14725. Alternatively: 1-Hydroxy-2-methyl-2-butenyl 4-diphosphate + H2O + Oxidized flavodoxin <=> 2-C-Methyl-D-erythritol 2,4-cyclodiphosphate + Reduced flavodoxin (R10859, EC 1.17.7.3). Catalysed by (E)-4-hydroxy-3-methylbut-2-enyl-diphosphate synthase: AFK62_14725.
7) 1-Hydroxy-2-methyl-2-butenyl 4-diphosphate <=> Isopentenyl diphosphate. 1-Hydroxy-2-methyl-2-butenyl 4-diphosphate + 2 Reduced ferredoxin + 2 H+ <=> Isopentenyl diphosphate + 2 Oxidized ferredoxin + H2O (R05884, EC 1.17.7.4). Catalysed by 4-hydroxy-3-methylbut-2-en-1-yl diphosphate reductase: ispH (AFK62_03410).
8) Isopentenyl diphosphate <=> Dimethylallyl diphosphate (R01123, EC 5.3.3.2). Catalysed by isopentenyl-diphosphate Delta-isomerase: AFK62_16815.

Thiamine biosynthesis, prokaryotes, AIR (+ DXP/tyrosine) => TMP/TPP (module M00127, complete in this genome)
1) Sulfur-carrier protein <=> Adenylyl-[sulfur-carrier protein]. Sulfur-carrier protein + ATP <=> Adenylyl-[sulfur-carrier protein] + Diphosphate (R07459, EC 2.7.7.73). Catalysed by sulfur carrier protein ThiS adenylyltransferase: AFK62_01730.
2) Adenylyl-[sulfur-carrier protein] <=> Thiocarboxy-[sulfur-carrier protein]. [Enzyme]-S-sulfanylcysteine + Adenylyl-[sulfur-carrier protein] + Reduced acceptor <=> AMP + Thiocarboxy-[sulfur-carrier protein] + [Enzyme]-cysteine + Acceptor (R07461, EC 2.8.1.4). Catalysed by tRNA uracil 4-sulfurtransferase: AFK62_05045.
3) New starting compound: L-Tyrosine <=> Iminoglycine. L-Tyrosine + S-Adenosyl-L-methionine + Reduced acceptor <=> Iminoglycine + 4-Cresol + 5'-Deoxyadenosine + L-Methionine + Acceptor (R10246, EC 4.1.99.19). Catalysed by 2-iminoacetate synthase: thiH (AFK62_01715).
4) 1-Deoxy-D-xylulose 5-phosphate + Iminoglycine + Thiocarboxy-[sulfur-carrier protein] <=> 2-[(2R,5Z)-2-Carboxy-4-methylthiazol-5(2H)-ylidene]ethyl phosphate. 1-Deoxy-D-xylulose 5-phosphate + Iminoglycine + Thiocarboxy-[sulfur-carrier protein] <=> 2-[(2R,5Z)-2-Carboxy-4-methylthiazol-5(2H)-ylidene]ethyl phosphate + Sulfur-carrier protein + 2 H2O (R10247, EC 2.8.1.10). Catalysed by thiazole synthase: AFK62_01720.
5) 2-[(2R,5Z)-2-Carboxy-4-methylthiazol-5(2H)-ylidene]ethyl phosphate <=> 2-(2-Carboxy-4-methylthiazol-5-yl)ethyl phosphate. Reaction R09977. No gene is listed for this step.
6) New starting compound: Aminoimidazole ribotide <=> 4-Amino-2-methyl-5-(phosphooxymethyl)pyrimidine. Aminoimidazole ribotide + S-Adenosyl-L-methionine <=> 4-Amino-2-methyl-5-(phosphooxymethyl)pyrimidine + 5'-Deoxyadenosine + L-Methionine + Formate + CO (R03472, EC 4.1.99.17). Catalysed by phosphomethylpyrimidine synthase: AFK62_01740.
7) 4-Amino-2-methyl-5-(phosphooxymethyl)pyrimidine <=> 4-Amino-5-hydroxymethyl-2-methylpyrimidine diphosphate. ATP + 4-Amino-2-methyl-5-(phosphooxymethyl)pyrimidine <=> ADP + 4-Amino-5-hydroxymethyl-2-methylpyrimidine diphosphate (R04509, EC 2.7.4.7). Catalysed by hydroxymethylpyrimidine/phosphomethylpyrimidine kinase: AFK62_12750.
8) 4-Amino-5-hydroxymethyl-2-methylpyrimidine diphosphate + 2-(2-Carboxy-4-methylthiazol-5-yl)ethyl phosphate <=> Thiamin monophosphate. 4-Amino-5-hydroxymethyl-2-methylpyrimidine diphosphate + 2-(2-Carboxy-4-methylthiazol-5-yl)ethyl phosphate <=> Thiamin monophosphate + Diphosphate + CO2 (R10712, EC 2.5.1.3). Catalysed by thiamine-phosphate pyrophosphorylase: AFK62_01735.
9) Thiamin monophosphate <=> Thiamin diphosphate. ATP + Thiamin monophosphate <=> ADP + Thiamin diphosphate (R00617, EC 2.7.4.16). Catalysed by thiamine-monophosphate kinase: AFK62_05015.

Deoxyribonucleotide biosynthesis, ADP/GDP/CDP/UDP => dATP/dGTP/dCTP/dUTP (module M00053, complete in this genome)
1) ADP <=> dADP. dADP + Thioredoxin disulfide + H2O <=> Thioredoxin + ADP (R02017, EC 1.17.4.1). Catalysed by ribonucleoside-diphosphate reductase alpha chain: AFK62_13260, AFK62_15415; ribonucleoside-diphosphate reductase beta chain: AFK62_13265, AFK62_15420.
2) dADP <=> dATP. ATP + dADP <=> ADP + dATP (R01137, EC 2.7.4.6). Catalysed by nucleoside-diphosphate kinase: AFK62_14740.
3) New starting compound: GDP <=> dGDP. dGDP + Thioredoxin disulfide + H2O <=> GDP + Thioredoxin (R02019, EC 1.17.4.1). Catalysed by ribonucleoside-diphosphate reductase alpha chain: AFK62_13260, AFK62_15415; ribonucleoside-diphosphate reductase beta chain: AFK62_13265, AFK62_15420.
4) dGDP <=> dGTP. ATP + dGDP <=> ADP + dGTP (R01857, EC 2.7.4.6). Catalysed by nucleoside-diphosphate kinase: AFK62_14740.
5) New starting compound: CDP <=> dCDP. dCDP + Thioredoxin disulfide + H2O <=> Thioredoxin + CDP (R02024, EC 1.17.4.1). Catalysed by ribonucleoside-diphosphate reductase alpha chain: AFK62_13260, AFK62_15415; ribonucleoside-diphosphate reductase beta chain: AFK62_13265, AFK62_15420.
6) dCDP <=> dCTP. ATP + dCDP <=> ADP + dCTP (R02326, EC 2.7.4.6). Catalysed by nucleoside-diphosphate kinase: AFK62_14740.
7) New starting compound: UDP <=> dUDP. dUDP + Thioredoxin disulfide + H2O <=> Thioredoxin + UDP (R02018, EC 1.17.4.1). Catalysed by ribonucleoside-diphosphate reductase alpha chain: AFK62_13260, AFK62_15415; ribonucleoside-diphosphate reductase beta chain: AFK62_13265, AFK62_15420.
8) dUDP <=> dUTP. ATP + dUDP <=> ADP + dUTP (R02331, EC 2.7.4.6). Catalysed by nucleoside-diphosphate kinase: AFK62_14740.

KDO2-lipid A biosynthesis, Raetz pathway, LpxL-LpxM type (module M00060, complete in this genome)
1) UDP-N-acetyl-alpha-D-glucosamine <=> UDP-3-O-(3-hydroxytetradecanoyl)-N-acetylglucosamine. (3R)-3-Hydroxytetradecanoyl-[acyl-carrier protein] + UDP-N-acetyl-alpha-D-glucosamine <=> Acyl-carrier protein + UDP-3-O-(3-hydroxytetradecanoyl)-N-acetylglucosamine (R04567, EC 2.3.1.129). Catalysed by UDP-N-acetylglucosamine acyltransferase: AFK62_04070.
2) UDP-3-O-(3-hydroxytetradecanoyl)-N-acetylglucosamine <=> UDP-3-O-(3-hydroxytetradecanoyl)-D-glucosamine. UDP-3-O-(3-hydroxytetradecanoyl)-N-acetylglucosamine + H2O <=> UDP-3-O-(3-hydroxytetradecanoyl)-D-glucosamine + Acetate (R04587, EC 3.5.1.108). Catalysed by UDP-3-O-[3-hydroxymyristoyl] N-acetylglucosamine deacetylase: lpxC (AFK62_03695).
3) UDP-3-O-(3-hydroxytetradecanoyl)-D-glucosamine <=> UDP-2,3-bis(3-hydroxytetradecanoyl)glucosamine. UDP-3-O-(3-hydroxytetradecanoyl)-D-glucosamine + (3R)-3-Hydroxytetradecanoyl-[acyl-carrier protein] <=> UDP-2,3-bis(3-hydroxytetradecanoyl)glucosamine + Acyl-carrier protein (R04550, EC 2.3.1.191). Catalysed by UDP-3-O-[3-hydroxymyristoyl] glucosamine N-acyltransferase: lpxD (AFK62_04060).
4) UDP-2,3-bis(3-hydroxytetradecanoyl)glucosamine <=> Lipid X. UDP-2,3-bis(3-hydroxytetradecanoyl)glucosamine + H2O <=> UMP + Lipid X (R04549, EC 3.6.1.54). Catalysed by UDP-2,3-diacylglucosamine hydrolase: AFK62_05495.
5) UDP-2,3-bis(3-hydroxytetradecanoyl)glucosamine + Lipid X <=> Lipid A disaccharide. UDP-2,3-bis(3-hydroxytetradecanoyl)glucosamine + Lipid X <=> UDP + Lipid A disaccharide (R04606, EC 2.4.1.182). Catalysed by lipid-A-disaccharide synthase: lpxB (AFK62_04075).
6) Lipid A disaccharide <=> 2,3,2'3'-Tetrakis(3-hydroxytetradecanoyl)-D-glucosaminyl-1,6-beta-D-glucosamine 1,4'-bisphosphate. ATP + Lipid A disaccharide <=> ADP + 2,3,2'3'-Tetrakis(3-hydroxytetradecanoyl)-D-glucosaminyl-1,6-beta-D-glucosamine 1,4'-bisphosphate (R04657, EC 2.7.1.130). Catalysed by tetraacyldisaccharide 4'-kinase: lpxK (AFK62_07035).
7) 2,3,2'3'-Tetrakis(3-hydroxytetradecanoyl)-D-glucosaminyl-1,6-beta-D-glucosamine 1,4'-bisphosphate <=> 3-Deoxy-D-manno-octulosonyl-lipid IV(A). 2,3,2'3'-Tetrakis(3-hydroxytetradecanoyl)-D-glucosaminyl-1,6-beta-D-glucosamine 1,4'-bisphosphate + CMP-3-deoxy-D-manno-octulosonate <=> 3-Deoxy-D-manno-octulosonyl-lipid IV(A) + CMP (R04658, EC 2.4.99.12). Catalysed by 3-deoxy-D-manno-octulosonic-acid transferase: AFK62_19610.
8) 3-Deoxy-D-manno-octulosonyl-lipid IV(A) <=> KDO2-lipid IVA. 3-Deoxy-D-manno-octulosonyl-lipid IV(A) + CMP-3-deoxy-D-manno-octulosonate <=> KDO2-lipid IVA + CMP (R05074, EC 2.4.99.13). Catalysed by 3-deoxy-D-manno-octulosonic-acid transferase: AFK62_19610.
9) KDO2-lipid IVA <=> Lauroyl-KDO2-lipid IV(A). Reaction R05146. No gene is listed for this step.
10) Lauroyl-KDO2-lipid IV(A) <=> KDO2-lipid A. Reaction R05075. No gene is listed for this step.

Gluconeogenesis, oxaloacetate => fructose-6P (module M00003, complete in this genome)
1) Oxaloacetate <=> Phosphoenolpyruvate. ATP + Oxaloacetate <=> ADP + Phosphoenolpyruvate + CO2 (R00341, EC 4.1.1.49). Catalysed by phosphoenolpyruvate carboxykinase (ATP): AFK62_18590.
2) Phosphoenolpyruvate <=> 2-Phospho-D-glycerate. Reaction R00658 (eno), as in step 9 of module M00001.
3) 2-Phospho-D-glycerate <=> 3-Phospho-D-glycerate. Reaction R01518 (gpmA, AFK62_19520, AFK62_03235), as in step 8 of module M00001.
4) 3-Phospho-D-glycerate <=> 3-Phospho-D-glyceroyl phosphate. Reaction R01512 (AFK62_16255), as in step 7 of module M00001.
5) 3-Phospho-D-glyceroyl phosphate <=> D-Glyceraldehyde 3-phosphate. Reaction R01061 (AFK62_04475, AFK62_08235), as in step 6 of module M00001.
6) D-Glyceraldehyde 3-phosphate <=> Glycerone phosphate. Reaction R01015 (AFK62_00765), as in step 5 of module M00001.
7) Glycerone phosphate + D-Glyceraldehyde 3-phosphate <=> D-Fructose 1,6-bisphosphate. Reaction R01068 (AFK62_16250, AFK62_12745), as in step 4 of module M00001.
8) D-Fructose 1,6-bisphosphate <=> D-Fructose 6-phosphate. D-Fructose 1,6-bisphosphate + H2O <=> D-Fructose 6-phosphate + Orthophosphate (R00762, EC 3.1.3.11). Catalysed by fructose-1,6-bisphosphatase II: AFK62_00785; fructose-1,6-bisphosphatase I: AFK62_17200.

Siroheme biosynthesis, glutamyl-tRNA => siroheme (module M00846, complete in this genome)
1) L-Glutamyl-tRNA(Glu) <=> (S)-4-Amino-5-oxopentanoate. Reaction R04109 (hemA), as in step 2 of module M00121.
2) (S)-4-Amino-5-oxopentanoate <=> 5-Aminolevulinate. Reaction R02272 (AFK62_03950), as in step 3 of module M00121.
3) 5-Aminolevulinate <=> Porphobilinogen. Reaction R00036 (AFK62_04780), as in step 4 of module M00121.
4) Porphobilinogen <=> Hydroxymethylbilane. Reaction R00084 (hemC), as in step 5 of module M00121.
5) Hydroxymethylbilane <=> Uroporphyrinogen III. Reaction R03165 (hemD), as in step 6 of module M00121.
6) Uroporphyrinogen III <=> Precorrin 2. 2 S-Adenosyl-L-methionine + Uroporphyrinogen III <=> 2 S-Adenosyl-L-homocysteine + Precorrin 2 (R03194, EC 2.1.1.107). Catalysed by uroporphyrin-III C-methyltransferase / precorrin-2 dehydrogenase / sirohydrochlorin ferrochelatase: AFK62_15695, cysG (AFK62_18470); uroporphyrin-III C-methyltransferase: AFK62_01360.
7) Precorrin 2 <=> Sirohydrochlorin. Precorrin 2 + NAD+ <=> Sirohydrochlorin + NADH + H+ (R03947, EC 1.3.1.76). Catalysed by uroporphyrin-III C-methyltransferase / precorrin-2 dehydrogenase / sirohydrochlorin ferrochelatase: AFK62_15695, cysG.
8) Sirohydrochlorin <=> Siroheme. Siroheme + 2 H+ <=> Fe2+ + Sirohydrochlorin (R02864, EC 4.99.1.4). Catalysed by uroporphyrin-III C-methyltransferase / precorrin-2 dehydrogenase / sirohydrochlorin ferrochelatase: AFK62_15695, cysG.

Ubiquinone biosynthesis, O2-independent, prokaryotes, chorismate (+ polyprenyl-PP) => ubiquinol (module M00989, complete in this genome)
1) Chorismate <=> 4-Hydroxybenzoate. Reaction R01302 (ubiC), as in step 1 of module M00117.
2) 4-Hydroxybenzoate + all-trans-Polyprenyl diphosphate <=> 4-Hydroxy-3-polyprenylbenzoate. Reaction R05000 (AFK62_08850, ubiA), as in step 2 of module M00117.
3) 4-Hydroxy-3-polyprenylbenzoate <=> 2-Polyprenylphenol. Reaction R04985 (AFK62_01545, AFK62_13555, AFK62_15610), as in step 3 of module M00117.
4) 2-Polyprenylphenol <=> 2-Polyprenyl-6-hydroxyphenol. 2-Polyprenylphenol + Prephenate + Acceptor <=> 2-Polyprenyl-6-hydroxyphenol + Phenylpyruvate + CO2 + Reduced acceptor (R13439, EC 1.97.1.15). Catalysed by 2-(all-trans-polyprenyl)phenol 6-hydroxylase (prephenate) UbiU: AFK62_02345; 2-(all-trans-polyprenyl)phenol 6-hydroxylase (prephenate) UbiV: AFK62_02340.
5) 2-Polyprenyl-6-hydroxyphenol <=> 2-Polyprenyl-6-methoxyphenol. Reaction R08769 (AFK62_13255), as in step 5 of module M00117.
6) 2-Polyprenyl-6-methoxyphenol <=> 2-Methoxy-6-all-trans-polyprenyl-1,4-benzoquinol. 2-Polyprenyl-6-methoxyphenol + Prephenate + Acceptor <=> 2-Methoxy-6-all-trans-polyprenyl-1,4-benzoquinol + Phenylpyruvate + CO2 + Reduced acceptor (R13440, EC 1.97.1.15). Catalysed by 2-(all-trans-polyprenyl)phenol 6-hydroxylase (prephenate) UbiU: AFK62_02345; 2-(all-trans-polyprenyl)phenol 6-hydroxylase (prephenate) UbiV: AFK62_02340.
7) 2-Methoxy-6-all-trans-polyprenyl-1,4-benzoquinol <=> 5-Methoxy-2-methyl-3-(all-trans-polyprenyl)benzene-1,4-diol. Reaction R09737 (ubiE), as in step 7 of module M00117.
8) 5-Methoxy-2-methyl-3-(all-trans-polyprenyl)benzene-1,4-diol <=> 3-Demethylubiquinol. 5-Methoxy-2-methyl-3-(all-trans-polyprenyl)benzene-1,4-diol + Prephenate + Acceptor <=> 3-Demethylubiquinol + Phenylpyruvate + CO2 + Reduced acceptor (R13441, EC 1.97.1.15). Catalysed by 2-(all-trans-polyprenyl)phenol 6-hydroxylase (prephenate) UbiU: AFK62_02345; 2-(all-trans-polyprenyl)phenol 6-hydroxylase (prephenate) UbiV: AFK62_02340.
9) 3-Demethylubiquinol <=> Ubiquinol. Reaction R12657 (AFK62_13255), as in step 9 of module M00117.

PreQ1 biosynthesis, GTP => 7-Aminomethyl-7-deazaguanine (module M00988, complete in this genome)
1) GTP <=> Formamidopyrimidine nucleoside triphosphate. Reaction R00428 (folE), as in step 1 of module M00126.
2) Formamidopyrimidine nucleoside triphosphate <=> 2,5-Diaminopyrimidine nucleoside triphosphate. Reaction R05046 (folE), as in step 2 of module M00126.
3) 2,5-Diaminopyrimidine nucleoside triphosphate <=> 2,5-Diamino-6-(5'-triphosphoryl-3',4'-trihydroxy-2'-oxopentyl)-amino-4-oxopyrimidine. Reaction R05048 (folE), as in step 3 of module M00126.
4) 2,5-Diamino-6-(5'-triphosphoryl-3',4'-trihydroxy-2'-oxopentyl)-amino-4-oxopyrimidine <=> 7,8-Dihydroneopterin 3'-triphosphate. Reaction R04639 (folE), as in step 4 of module M00126.
5) 7,8-Dihydroneopterin 3'-triphosphate <=> 6-Carboxy-5,6,7,8-tetrahydropterin. 7,8-Dihydroneopterin 3'-triphosphate + H2O <=> 6-Carboxy-5,6,7,8-tetrahydropterin + Acetaldehyde + Triphosphate (R09959, EC 4.1.2.50). Catalysed by 6-pyruvoyltetrahydropterin/6-carboxytetrahydropterin synthase: AFK62_15720.
6) 6-Carboxy-5,6,7,8-tetrahydropterin <=> 7-Carboxy-7-carbaguanine. 6-Carboxy-5,6,7,8-tetrahydropterin <=> 7-Carboxy-7-carbaguanine + Ammonia (R10002, EC 4.3.99.3). Catalysed by 7-carboxy-7-deazaguanine synthase: AFK62_15725.
7) 7-Carboxy-7-carbaguanine <=> 7-Cyano-7-carbaguanine. 2 ATP + Ammonia + 7-Carboxy-7-carbaguanine <=> 2 AMP + 2 Diphosphate + 7-Cyano-7-carbaguanine (R09978, EC 6.3.4.20). Catalysed by 7-cyano-7-deazaguanine synthase: AFK62_05165.
8) 7-Cyano-7-carbaguanine <=> 7-Aminomethyl-7-carbaguanine. 7-Aminomethyl-7-carbaguanine + 2 NADP+ <=> 7-Cyano-7-carbaguanine + 2 NADPH + 2 H+ (R07605, EC 1.7.1.13). Catalysed by 7-cyano-7-deazaguanine reductase: queF (AFK62_15805).

Shikimate pathway, phosphoenolpyruvate + erythrose-4P => chorismate (module M00022, complete in this genome)
1) Phosphoenolpyruvate + D-Erythrose 4-phosphate <=> 2-Dehydro-3-deoxy-D-arabino-heptonate 7-phosphate. Phosphoenolpyruvate + D-Erythrose 4-phosphate + H2O <=> 2-Dehydro-3-deoxy-D-arabino-heptonate 7-phosphate + Orthophosphate (R01826, EC 2.5.1.54). Catalysed by 3-deoxy-7-phosphoheptulonate synthase: AFK62_06255, AFK62_08540, AFK62_15140.
2) 2-Dehydro-3-deoxy-D-arabino-heptonate 7-phosphate <=> 3-Dehydroquinate. 2-Dehydro-3-deoxy-D-arabino-heptonate 7-phosphate <=> 3-Dehydroquinate + Orthophosphate (R03083, EC 4.2.3.4). Catalysed by 3-dehydroquinate synthase: aroB (AFK62_18520).
3) 3-Dehydroquinate <=> 3-Dehydroshikimate. 3-Dehydroquinate <=> 3-Dehydroshikimate + H2O (R03084, EC 4.2.1.10). Catalysed by 3-dehydroquinate dehydratase II: AFK62_01905.
4) 3-Dehydroshikimate <=> Shikimate. Shikimate + NADP+ <=> 3-Dehydroshikimate + NADPH + H+ (R02413, EC 1.1.1.25). Catalysed by shikimate dehydrogenase: AFK62_18090.
5) Shikimate <=> Shikimate 3-phosphate. ATP + Shikimate <=> ADP + Shikimate 3-phosphate (R02412, EC 2.7.1.71). Catalysed by shikimate kinase: AFK62_04880, aroK (AFK62_18525).
6) Shikimate 3-phosphate <=> 5-O-(1-Carboxyvinyl)-3-phosphoshikimate. Phosphoenolpyruvate + Shikimate 3-phosphate <=> Orthophosphate + 5-O-(1-Carboxyvinyl)-3-phosphoshikimate (R03460, EC 2.5.1.19). Catalysed by 3-phosphoshikimate 1-carboxyvinyltransferase: AFK62_07000.
7) 5-O-(1-Carboxyvinyl)-3-phosphoshikimate <=> Chorismate. 5-O-(1-Carboxyvinyl)-3-phosphoshikimate <=> Chorismate + Orthophosphate (R01714, EC 4.2.3.5). Catalysed by chorismate synthase: AFK62_13650.

Pyridoxal phosphate biosynthesis, erythrose-4P => pyridoxal-P (module M00124, complete in this genome)
1) D-Erythrose 4-phosphate <=> 4-Phospho-D-erythronate. D-Erythrose 4-phosphate + NAD+ + H2O <=> 4-Phospho-D-erythronate + NADH + H+ (R01825, EC 1.2.1.72). Catalysed by D-erythrose 4-phosphate dehydrogenase: gapA (AFK62_16260).
2) 4-Phospho-D-erythronate <=> 2-Oxo-3-hydroxy-4-phosphobutanoate. 4-Phospho-D-erythronate + NAD+ <=> 2-Oxo-3-hydroxy-4-phosphobutanoate + NADH + H+ (R04210, EC 1.1.1.290). Catalysed by erythronate-4-phosphate dehydrogenase: AFK62_13600.
3) 2-Oxo-3-hydroxy-4-phosphobutanoate <=> O-Phospho-4-hydroxy-L-threonine. O-Phospho-4-hydroxy-L-threonine + 2-Oxoglutarate <=> 2-Oxo-3-hydroxy-4-phosphobutanoate + L-Glutamate (R05085, EC 2.6.1.52). Catalysed by phosphoserine aminotransferase: AFK62_06995.
4) O-Phospho-4-hydroxy-L-threonine <=> 2-Amino-3-oxo-4-phosphonooxybutyrate. O-Phospho-4-hydroxy-L-threonine + NAD+ <=> 2-Amino-3-oxo-4-phosphonooxybutyrate + NADH + H+ (R05681, EC 1.1.1.262). Catalysed by 4-hydroxythreonine-4-phosphate dehydrogenase: pdxA (AFK62_03495).
5) 2-Amino-3-oxo-4-phosphonooxybutyrate <=> 3-Amino-2-oxopropyl phosphate. 2-Amino-3-oxo-4-phosphonooxybutyrate <=> 3-Amino-2-oxopropyl phosphate + CO2 (R07406, EC 1.1.1.262). Catalysed by 4-hydroxythreonine-4-phosphate dehydrogenase: pdxA.
6) 3-Amino-2-oxopropyl phosphate <=> Pyridoxine phosphate. 3-Amino-2-oxopropyl phosphate + 1-Deoxy-D-xylulose 5-phosphate <=> Pyridoxine phosphate + Orthophosphate + 2 H2O (R05838, EC 2.6.99.2). Catalysed by pyridoxine 5-phosphate synthase: AFK62_14945.
7) Pyridoxine phosphate <=> Pyridoxal phosphate. Pyridoxine phosphate + Oxygen <=> Hydrogen peroxide + Pyridoxal phosphate (R00278, EC 1.4.3.5). Catalysed by pyridoxamine 5'-phosphate oxidase: AFK62_09020.

UDP-MurNAc biosynthesis, Fru-6P => UDP-MurNAc (module M00995, complete in this genome)
1) D-Fructose 6-phosphate <=> D-Glucosamine 6-phosphate. L-Glutamine + D-Fructose 6-phosphate <=> L-Glutamate + D-Glucosamine 6-phosphate (R00768, EC 2.6.1.16). Catalysed by glutamine---fructose-6-phosphate transaminase (isomerizing): AFK62_00065.
2) D-Glucosamine 6-phosphate <=> alpha-D-Glucosamine 1-phosphate. alpha-D-Glucosamine 1-phosphate <=> D-Glucosamine 6-phosphate (R02060, EC 5.4.2.10). Catalysed by phosphoglucosamine mutase: glmM (AFK62_02255).
3) alpha-D-Glucosamine 1-phosphate <=> N-Acetyl-alpha-D-glucosamine 1-phosphate. Acetyl-CoA + alpha-D-Glucosamine 1-phosphate <=> CoA + N-Acetyl-alpha-D-glucosamine 1-phosphate (R05332, EC 2.3.1.157). Catalysed by bifunctional UDP-N-acetylglucosamine pyrophosphorylase / glucosamine-1-phosphate N-acetyltransferase: glmU (AFK62_00060).
4) N-Acetyl-alpha-D-glucosamine 1-phosphate <=> UDP-N-acetyl-alpha-D-glucosamine. UTP + N-Acetyl-alpha-D-glucosamine 1-phosphate <=> Diphosphate + UDP-N-acetyl-alpha-D-glucosamine (R00416, EC 2.7.7.23). Catalysed by bifunctional UDP-N-acetylglucosamine pyrophosphorylase / glucosamine-1-phosphate N-acetyltransferase: glmU.
5) UDP-N-acetyl-alpha-D-glucosamine <=> UDP-N-acetyl-3-(1-carboxyvinyl)-D-glucosamine. Phosphoenolpyruvate + UDP-N-acetyl-alpha-D-glucosamine <=> UDP-N-acetyl-3-(1-carboxyvinyl)-D-glucosamine + Orthophosphate (R00660, EC 2.5.1.7). Catalysed by UDP-N-acetylglucosamine 1-carboxyvinyltransferase: AFK62_02175.
6) UDP-N-acetyl-3-(1-carboxyvinyl)-D-glucosamine <=> UDP-N-acetylmuramate. UDP-N-acetylmuramate + NAD+ <=> UDP-N-acetyl-3-(1-carboxyvinyl)-D-glucosamine + NADH + H+ (R03191, EC 1.3.1.98). Catalysed by UDP-N-acetylmuramate dehydrogenase: murB (AFK62_01615). Alternatively: UDP-N-acetylmuramate + NADP+ <=> UDP-N-acetyl-3-(1-carboxyvinyl)-D-glucosamine + NADPH + H+ (R03192, EC 1.3.1.98). Catalysed by UDP-N-acetylmuramate dehydrogenase: murB.

Tryptophan biosynthesis, chorismate => tryptophan (module M00023, complete in this genome)
1) Chorismate <=> Anthranilate. Chorismate + Ammonia <=> Anthranilate + Pyruvate + H2O (R00985, EC 4.1.3.27). Catalysed by anthranilate synthase component I: AFK62_10640; anthranilate synthase/phosphoribosyltransferase: AFK62_10645. Alternatively: Chorismate + L-Glutamine <=> Anthranilate + Pyruvate + L-Glutamate (R00986, EC 4.1.3.27). Catalysed by anthranilate synthase component I: AFK62_10640; anthranilate synthase/phosphoribosyltransferase: AFK62_10645.
2) Anthranilate <=> N-(5-Phospho-D-ribosyl)anthranilate. N-(5-Phospho-D-ribosyl)anthranilate + Diphosphate <=> Anthranilate + 5-Phospho-alpha-D-ribose 1-diphosphate (R01073, EC 2.4.2.18). Catalysed by anthranilate synthase/phosphoribosyltransferase: AFK62_10645.
3) N-(5-Phospho-D-ribosyl)anthranilate <=> 1-(2-Carboxyphenylamino)-1-deoxy-D-ribulose 5-phosphate (R03509, EC 5.3.1.24). Catalysed by indole-3-glycerol phosphate synthase / phosphoribosylanthranilate isomerase: AFK62_10650.
4) 1-(2-Carboxyphenylamino)-1-deoxy-D-ribulose 5-phosphate <=> Indoleglycerol phosphate. 1-(2-Carboxyphenylamino)-1-deoxy-D-ribulose 5-phosphate <=> Indoleglycerol phosphate + CO2 + H2O (R03508, EC 4.1.1.48). Catalysed by indole-3-glycerol phosphate synthase / phosphoribosylanthranilate isomerase: AFK62_10650.
5) Indoleglycerol phosphate <=> L-Tryptophan. L-Serine + Indoleglycerol phosphate <=> L-Tryptophan + D-Glyceraldehyde 3-phosphate + H2O (R02722, EC 4.2.1.20). Catalysed by tryptophan synthase alpha chain: AFK62_10660; tryptophan synthase beta chain: AFK62_10655.

De novo pyrimidine biosynthesis, glutamine (+ PRPP) => UMP (module M00051, complete in this genome)
1) L-Glutamine <=> Carbamoyl phosphate. 2 ATP + L-Glutamine + HCO3- + H2O <=> 2 ADP + Orthophosphate + L-Glutamate + Carbamoyl phosphate (R00575, EC 6.3.5.5). Catalysed by carbamoyl-phosphate synthase large subunit: carB (AFK62_03440); carbamoyl-phosphate synthase small subunit: AFK62_03435.
2) Carbamoyl phosphate <=> N-Carbamoyl-L-aspartate. Carbamoyl phosphate + L-Aspartate <=> Orthophosphate + N-Carbamoyl-L-aspartate (R01397, EC 2.1.3.2). Catalysed by aspartate carbamoyltransferase catalytic subunit: AFK62_02600; aspartate carbamoyltransferase regulatory subunit: AFK62_02595.
3) N-Carbamoyl-L-aspartate <=> (S)-Dihydroorotate. (S)-Dihydroorotate + H2O <=> N-Carbamoyl-L-aspartate (R01993, EC 3.5.2.3). Catalysed by dihydroorotase: AFK62_07655, AFK62_17145.
4) (S)-Dihydroorotate <=> Orotate. (S)-Dihydroorotate + Quinone <=> Orotate + Hydroquinone (R01868, EC 1.3.5.2). Catalysed by dihydroorotate dehydrogenase: AFK62_07160.
5) Orotate + 5-Phospho-alpha-D-ribose 1-diphosphate <=> Orotidine 5'-phosphate. Orotidine 5'-phosphate + Diphosphate <=> Orotate + 5-Phospho-alpha-D-ribose 1-diphosphate (R01870, EC 2.4.2.10). Catalysed by orotate phosphoribosyltransferase: pyrE (AFK62_19660).
6) Orotidine 5'-phosphate <=> UMP. Orotidine 5'-phosphate <=> UMP + CO2 (R00965, EC 4.1.1.23). Catalysed by orotidine-5'-phosphate decarboxylase: AFK62_10565.

Glyoxylate cycle (module M00012, complete in this genome)
1) Acetyl-CoA + Oxaloacetate <=> Citrate. Reaction R00351 (gltA), as in step 1 of module M00009.
2) Citrate <=> cis-Aconitate. Reaction R01325 (AFK62_03800, AFK62_10590), as in step 2 of module M00009.
3) cis-Aconitate <=> Isocitrate. Reaction R01900 (AFK62_03800, AFK62_10590), as in step 2 of module M00009.
4) Isocitrate <=> Glyoxylate. Isocitrate <=> Succinate + Glyoxylate (R00479, EC 4.1.3.1). Catalysed by isocitrate/methylisocitrate lyase: AFK62_18045.
5) Acetyl-CoA + Glyoxylate <=> (S)-Malate. (S)-Malate + CoA <=> Acetyl-CoA + H2O + Glyoxylate (R00472, EC 2.3.3.9). Catalysed by malate synthase: AFK62_18050.
6) (S)-Malate <=> Oxaloacetate. Reaction R00342 (AFK62_02010), as in step 10 of module M00009.

Lycopene biosynthesis, geranylgeranyl-PP => lycopene (module M00097, complete in this genome)
1) Geranylgeranyl diphosphate <=> Prephytoene diphosphate. 2 Geranylgeranyl diphosphate <=> Diphosphate + Prephytoene diphosphate (R02065, EC 2.5.1.32). Catalysed by 15-cis-phytoene synthase: AFK62_16835.
2) Prephytoene diphosphate <=> 15-cis-Phytoene. Prephytoene diphosphate <=> Diphosphate + 15-cis-Phytoene (R04218, EC 2.5.1.32). Catalysed by 15-cis-phytoene synthase: AFK62_16835.
3) 15-cis-Phytoene <=> 15,9'-dicis-Phytofluene. Reaction R09653. No gene is listed for this step.
4) 15,9'-dicis-Phytofluene <=> 9,15,9'-tricis-zeta-Carotene. Reaction R09654. No gene is listed for this step.
5) 9,15,9'-tricis-zeta-Carotene <=> 9,9'-dicis-zeta-Carotene. Reaction R09655. No gene is listed for this step.
6) 9,9'-dicis-zeta-Carotene <=> 7,9,9'-tricis-Neurosporene. Reaction R09656. No gene is listed for this step.
7) 7,9,9'-tricis-Neurosporene <=> 7,9,7',9'-tetracis-Lycopene. Reaction R09658. No gene is listed for this step.
8) 7,9,7',9'-tetracis-Lycopene <=> Lycopene. Reaction R07512. No gene is listed for this step.
9) From the product of step 2: 15-cis-Phytoene <=> all-trans-Phytofluene. 15-cis-Phytoene + Acceptor <=> all-trans-Phytofluene + Reduced acceptor (R09692, EC 1.3.99.28, 1.3.99.29, 1.3.99.31). Catalysed by phytoene desaturase: AFK62_16830.
10) all-trans-Phytofluene <=> all-trans-zeta-Carotene. all-trans-Phytofluene + Acceptor <=> all-trans-zeta-Carotene + Reduced acceptor (R04787, EC 1.3.99.28, 1.3.99.29, 1.3.99.31). Catalysed by phytoene desaturase: AFK62_16830.
11) all-trans-zeta-Carotene <=> all-trans-Neurosporene. all-trans-zeta-Carotene + Reduced acceptor + Oxygen <=> all-trans-Neurosporene + 2 H2O + Acceptor (R04798, EC 1.3.99.26, 1.3.99.28, 1.3.99.31). Catalysed by phytoene desaturase: AFK62_16830.
12) all-trans-Neurosporene <=> Lycopene. all-trans-Neurosporene + Reduced acceptor + Oxygen <=> Lycopene + Acceptor + 2 H2O (R04800, EC 1.3.99.26, 1.3.99.31). Catalysed by phytoene desaturase: AFK62_16830.

Trehalose biosynthesis, D-glucose-1P => trehalose (module M00565, complete in this genome)
1) D-Glucose 1-phosphate <=> ADP-glucose. ATP + D-Glucose 1-phosphate <=> Diphosphate + ADP-glucose (R00948, EC 2.7.7.27). Catalysed by glucose-1-phosphate adenylyltransferase: glgC (AFK62_18750).
2) ADP-glucose <=> Amylose. ADP-glucose + Amylose <=> ADP + Amylose (R02421, EC 2.4.1.21). Catalysed by starch synthase: glgA (AFK62_18745).
3) Amylose <=> Starch (R02110, EC 2.4.1.18). Catalysed by 1,4-alpha-glucan branching enzyme: AFK62_18760.
4) Starch <=> Maltodextrin. Starch + n H2O <=> (n+1) Maltodextrin (R11261, EC 3.2.1.68). Catalysed by isoamylase: AFK62_20015.
5) Maltodextrin <=> 1-alpha-D-[(1->4)-alpha-D-Glucosyl](n-1)-alpha-D-glucopyranoside (R01824, EC 5.4.99.15). Catalysed by (1->4)-alpha-D-glucan 1-alpha-D-glucosylmutase: AFK62_20020.
6) 1-alpha-D-[(1->4)-alpha-D-Glucosyl](n-1)-alpha-D-glucopyranoside <=> alpha,alpha-Trehalose. 1-alpha-D-[(1->4)-alpha-D-Glucosyl](n-1)-alpha-D-glucopyranoside + H2O <=> alpha,alpha-Trehalose + Maltodextrin (R11256, EC 3.2.1.141). Catalysed by maltooligosyltrehalose trehalohydrolase: AFK62_20025.
